# Fatty acid metabolism - Mesorhizobium mediterraneum
KEGG pathway mmei01212
Organism: Mesorhizobium mediterraneum (Prokaryotes > Bacteria > Alphaproteobacteria > Mesorhizobium)
Genes are placed on KEGG's reference pathway by orthology. The organism may not use every step.
Class: Pathway map

Fatty acid biosynthesis, elongation (module M00083, complete in this genome)
Step 1: Acetyl-[acyl-carrier protein] + Malonyl-[acyl-carrier protein] => Acetoacetyl-[acp]. Acetyl-[acyl-carrier protein] + Malonyl-[acyl-carrier protein] <=> Acetoacetyl-[acp] + CO2 + Acyl-carrier protein (R04355, EC 2.3.1.179, 2.3.1.41). Catalysed by 3-oxoacyl-[acyl-carrier-protein] synthase I: fabB (LRP31_00085), LRP31_27485; 3-oxoacyl-[acyl-carrier-protein] synthase II: fabF (LRP31_04785), LRP31_18400, LRP31_18405, fabF (LRP31_26070).
Step 2: Acetoacetyl-[acp] => (3R)-3-Hydroxybutanoyl-[acyl-carrier protein]. (3R)-3-Hydroxybutanoyl-[acyl-carrier protein] + NADP+ <=> Acetoacetyl-[acp] + NADPH + H+ (R04533, EC 1.1.1.100). Catalysed by 3-oxoacyl-[acyl-carrier protein] reductase: LRP31_10280, LRP31_12125, LRP31_12310, LRP31_12460, LRP31_14145, LRP31_15015, LRP31_15180, LRP31_15365, LRP31_16025, LRP31_16970, LRP31_19730, LRP31_21155, LRP31_23525, fabG (LRP31_26100), LRP31_31835.
Step 3: (3R)-3-Hydroxybutanoyl-[acyl-carrier protein] => But-2-enoyl-[acyl-carrier protein]. (3R)-3-Hydroxybutanoyl-[acyl-carrier protein] <=> But-2-enoyl-[acyl-carrier protein] + H2O (R04428, EC 4.2.1.59). Catalysed by 3-hydroxyacyl-[acyl-carrier protein] dehydratase / trans-2-decenoyl-[acyl-carrier protein] isomerase: fabA (LRP31_00080); 3-hydroxyacyl-[acyl-carrier-protein] dehydratase: fabZ (LRP31_20360).
Step 4: But-2-enoyl-[acyl-carrier protein] => Butyryl-[acp]. Butyryl-[acp] + NAD+ <=> But-2-enoyl-[acyl-carrier protein] + NADH + H+ (R04429, EC 1.3.1.9). Catalysed by enoyl-[acyl-carrier protein] reductase I: fabI (LRP31_00090), fabI (LRP31_29240). Alternatively: Butyryl-[acp] + NADP+ <=> But-2-enoyl-[acyl-carrier protein] + NADPH + H+ (R04430, EC 1.3.1.10). Catalysed by enoyl-[acyl-carrier protein] reductase I: fabI.
Step 5: Butyryl-[acp] + Malonyl-[acyl-carrier protein] => 3-Oxohexanoyl-[acp]. Butyryl-[acp] + Malonyl-[acyl-carrier protein] <=> 3-Oxohexanoyl-[acp] + CO2 + Acyl-carrier protein (R04952, EC 2.3.1.179, 2.3.1.41). Catalysed by 3-oxoacyl-[acyl-carrier-protein] synthase I: fabB, LRP31_27485; 3-oxoacyl-[acyl-carrier-protein] synthase II: fabF, LRP31_18400, LRP31_18405.
Step 6: 3-Oxohexanoyl-[acp] => (3R)-3-Hydroxyhexanoyl-[acyl-carrier protein]. (3R)-3-Hydroxyhexanoyl-[acyl-carrier protein] + NADP+ <=> 3-Oxohexanoyl-[acp] + NADPH + H+ (R04953, EC 1.1.1.100). Catalysed by 3-oxoacyl-[acyl-carrier protein] reductase: LRP31_10280, LRP31_12125, LRP31_12310, LRP31_12460, LRP31_14145, LRP31_15015, LRP31_15180, LRP31_15365, LRP31_16025, LRP31_16970, LRP31_19730, LRP31_21155, LRP31_23525, fabG, LRP31_31835.
Step 7: (3R)-3-Hydroxyhexanoyl-[acyl-carrier protein] => trans-Hex-2-enoyl-[acp]. (3R)-3-Hydroxyhexanoyl-[acyl-carrier protein] <=> trans-Hex-2-enoyl-[acp] + H2O (R04954, EC 4.2.1.59). Catalysed by 3-hydroxyacyl-[acyl-carrier protein] dehydratase / trans-2-decenoyl-[acyl-carrier protein] isomerase: fabA; 3-hydroxyacyl-[acyl-carrier-protein] dehydratase: fabZ.
Step 8: trans-Hex-2-enoyl-[acp] => Hexanoyl-[acp]. Hexanoyl-[acp] + NAD+ <=> trans-Hex-2-enoyl-[acp] + NADH + H+ (R04955, EC 1.3.1.9). Catalysed by enoyl-[acyl-carrier protein] reductase I: fabI. Alternatively: Hexanoyl-[acp] + NADP+ <=> trans-Hex-2-enoyl-[acp] + NADPH + H+ (R04956, EC 1.3.1.10). Catalysed by enoyl-[acyl-carrier protein] reductase I: fabI.
Step 9: Hexanoyl-[acp] + Malonyl-[acyl-carrier protein] => 3-Oxooctanoyl-[acp]. Hexanoyl-[acp] + Malonyl-[acyl-carrier protein] <=> 3-Oxooctanoyl-[acp] + CO2 + Acyl-carrier protein (R04957, EC 2.3.1.179, 2.3.1.41). Catalysed by 3-oxoacyl-[acyl-carrier-protein] synthase I: fabB, LRP31_27485; 3-oxoacyl-[acyl-carrier-protein] synthase II: fabF, LRP31_18400, LRP31_18405.
Step 10: 3-Oxooctanoyl-[acp] => (3R)-3-Hydroxyoctanoyl-[acyl-carrier protein]. (3R)-3-Hydroxyoctanoyl-[acyl-carrier protein] + NADP+ <=> 3-Oxooctanoyl-[acp] + NADPH + H+ (R04536, EC 1.1.1.100). Catalysed by 3-oxoacyl-[acyl-carrier protein] reductase: LRP31_10280, LRP31_12125, LRP31_12310, LRP31_12460, LRP31_14145, LRP31_15015, LRP31_15180, LRP31_15365, LRP31_16025, LRP31_16970, LRP31_19730, LRP31_21155, LRP31_23525, fabG, LRP31_31835.
Step 11: (3R)-3-Hydroxyoctanoyl-[acyl-carrier protein] => trans-Oct-2-enoyl-[acp]. (3R)-3-Hydroxyoctanoyl-[acyl-carrier protein] <=> trans-Oct-2-enoyl-[acp] + H2O (R04537, EC 4.2.1.59). Catalysed by 3-hydroxyacyl-[acyl-carrier protein] dehydratase / trans-2-decenoyl-[acyl-carrier protein] isomerase: fabA; 3-hydroxyacyl-[acyl-carrier-protein] dehydratase: fabZ.
Step 12: trans-Oct-2-enoyl-[acp] => Octanoyl-[acp]. Octanoyl-[acp] + NAD+ <=> trans-Oct-2-enoyl-[acp] + NADH + H+ (R04958, EC 1.3.1.9). Catalysed by enoyl-[acyl-carrier protein] reductase I: fabI. Alternatively: Octanoyl-[acp] + NADP+ <=> trans-Oct-2-enoyl-[acp] + NADPH + H+ (R04959, EC 1.3.1.10). Catalysed by enoyl-[acyl-carrier protein] reductase I: fabI.
Step 13: Octanoyl-[acp] + Malonyl-[acyl-carrier protein] => 3-Oxodecanoyl-[acp]. Octanoyl-[acp] + Malonyl-[acyl-carrier protein] <=> 3-Oxodecanoyl-[acp] + CO2 + Acyl-carrier protein (R04960, EC 2.3.1.179, 2.3.1.41). Catalysed by 3-oxoacyl-[acyl-carrier-protein] synthase I: fabB, LRP31_27485; 3-oxoacyl-[acyl-carrier-protein] synthase II: fabF, LRP31_18400, LRP31_18405.
Step 14: 3-Oxodecanoyl-[acp] => (3R)-3-Hydroxydecanoyl-[acyl-carrier protein]. (3R)-3-Hydroxydecanoyl-[acyl-carrier protein] + NADP+ <=> 3-Oxodecanoyl-[acp] + NADPH (R04534, EC 1.1.1.100). Catalysed by 3-oxoacyl-[acyl-carrier protein] reductase: LRP31_10280, LRP31_12125, LRP31_12310, LRP31_12460, LRP31_14145, LRP31_15015, LRP31_15180, LRP31_15365, LRP31_16025, LRP31_16970, LRP31_19730, LRP31_21155, LRP31_23525, fabG, LRP31_31835.
Step 15: (3R)-3-Hydroxydecanoyl-[acyl-carrier protein] => trans-Dec-2-enoyl-[acp]. (3R)-3-Hydroxydecanoyl-[acyl-carrier protein] <=> trans-Dec-2-enoyl-[acp] + H2O (R04535, EC 4.2.1.59). Catalysed by 3-hydroxyacyl-[acyl-carrier protein] dehydratase / trans-2-decenoyl-[acyl-carrier protein] isomerase: fabA; 3-hydroxyacyl-[acyl-carrier-protein] dehydratase: fabZ.
Step 16: trans-Dec-2-enoyl-[acp] => Decanoyl-[acp]. Decanoyl-[acp] + NAD+ <=> trans-Dec-2-enoyl-[acp] + NADH + H+ (R04961, EC 1.3.1.9). Catalysed by enoyl-[acyl-carrier protein] reductase I: fabI. Alternatively: Decanoyl-[acp] + NADP+ <=> trans-Dec-2-enoyl-[acp] + NADPH + H+ (R04962, EC 1.3.1.10). Catalysed by enoyl-[acyl-carrier protein] reductase I: fabI.
Step 17: Decanoyl-[acp] + Malonyl-[acyl-carrier protein] => 3-Oxododecanoyl-[acp]. Decanoyl-[acp] + Malonyl-[acyl-carrier protein] <=> 3-Oxododecanoyl-[acp] + CO2 + Acyl-carrier protein (R04963, EC 2.3.1.179, 2.3.1.41). Catalysed by 3-oxoacyl-[acyl-carrier-protein] synthase I: fabB, LRP31_27485; 3-oxoacyl-[acyl-carrier-protein] synthase II: fabF, LRP31_18400, LRP31_18405.
Step 18: 3-Oxododecanoyl-[acp] => (3R)-3-Hydroxydodecanoyl-[acyl-carrier protein]. (3R)-3-Hydroxydodecanoyl-[acyl-carrier protein] + NADP+ <=> 3-Oxododecanoyl-[acp] + NADPH + H+ (R04964, EC 1.1.1.100). Catalysed by 3-oxoacyl-[acyl-carrier protein] reductase: LRP31_10280, LRP31_12125, LRP31_12310, LRP31_12460, LRP31_14145, LRP31_15015, LRP31_15180, LRP31_15365, LRP31_16025, LRP31_16970, LRP31_19730, LRP31_21155, LRP31_23525, fabG, LRP31_31835.
Step 19: (3R)-3-Hydroxydodecanoyl-[acyl-carrier protein] => trans-Dodec-2-enoyl-[acp]. (3R)-3-Hydroxydodecanoyl-[acyl-carrier protein] <=> trans-Dodec-2-enoyl-[acp] + H2O (R04965, EC 4.2.1.59). Catalysed by 3-hydroxyacyl-[acyl-carrier protein] dehydratase / trans-2-decenoyl-[acyl-carrier protein] isomerase: fabA; 3-hydroxyacyl-[acyl-carrier-protein] dehydratase: fabZ.
Step 20: trans-Dodec-2-enoyl-[acp] => Dodecanoyl-[acyl-carrier protein]. Dodecanoyl-[acyl-carrier protein] + NAD+ <=> trans-Dodec-2-enoyl-[acp] + NADH + H+ (R04724, EC 1.3.1.9). Catalysed by enoyl-[acyl-carrier protein] reductase I: fabI. Alternatively: Dodecanoyl-[acyl-carrier protein] + NADP+ <=> trans-Dodec-2-enoyl-[acp] + NADPH + H+ (R04725, EC 1.3.1.10). Catalysed by enoyl-[acyl-carrier protein] reductase I: fabI.
Step 21: Dodecanoyl-[acyl-carrier protein] + Malonyl-[acyl-carrier protein] => 3-Oxotetradecanoyl-[acp]. Dodecanoyl-[acyl-carrier protein] + Malonyl-[acyl-carrier protein] <=> 3-Oxotetradecanoyl-[acp] + CO2 + Acyl-carrier protein (R04726, EC 2.3.1.179, 2.3.1.41). Catalysed by 3-oxoacyl-[acyl-carrier-protein] synthase I: fabB, LRP31_27485; 3-oxoacyl-[acyl-carrier-protein] synthase II: fabF, LRP31_18400, LRP31_18405.
Step 22: 3-Oxotetradecanoyl-[acp] => (3R)-3-Hydroxytetradecanoyl-[acyl-carrier protein]. (3R)-3-Hydroxytetradecanoyl-[acyl-carrier protein] + NADP+ <=> 3-Oxotetradecanoyl-[acp] + NADPH + H+ (R04566, EC 1.1.1.100). Catalysed by 3-oxoacyl-[acyl-carrier protein] reductase: LRP31_10280, LRP31_12125, LRP31_12310, LRP31_12460, LRP31_14145, LRP31_15015, LRP31_15180, LRP31_15365, LRP31_16025, LRP31_16970, LRP31_19730, LRP31_21155, LRP31_23525, fabG, LRP31_31835.
Step 23: (3R)-3-Hydroxytetradecanoyl-[acyl-carrier protein] => trans-Tetradec-2-enoyl-[acp]. (3R)-3-Hydroxytetradecanoyl-[acyl-carrier protein] <=> trans-Tetradec-2-enoyl-[acp] + H2O (R04568, EC 4.2.1.59). Catalysed by 3-hydroxyacyl-[acyl-carrier protein] dehydratase / trans-2-decenoyl-[acyl-carrier protein] isomerase: fabA; 3-hydroxyacyl-[acyl-carrier-protein] dehydratase: fabZ.
Step 24: trans-Tetradec-2-enoyl-[acp] => Tetradecanoyl-[acp]. Tetradecanoyl-[acp] + NAD+ <=> trans-Tetradec-2-enoyl-[acp] + NADH + H+ (R04966, EC 1.3.1.9). Catalysed by enoyl-[acyl-carrier protein] reductase I: fabI. Alternatively: Tetradecanoyl-[acp] + NADP+ <=> trans-Tetradec-2-enoyl-[acp] + NADPH + H+ (R04967, EC 1.3.1.10). Catalysed by enoyl-[acyl-carrier protein] reductase I: fabI.
Step 25: Tetradecanoyl-[acp] + Malonyl-[acyl-carrier protein] => 3-Oxohexadecanoyl-[acp]. Tetradecanoyl-[acp] + Malonyl-[acyl-carrier protein] <=> 3-Oxohexadecanoyl-[acp] + CO2 + Acyl-carrier protein (R04968, EC 2.3.1.179, 2.3.1.41). Catalysed by 3-oxoacyl-[acyl-carrier-protein] synthase I: fabB, LRP31_27485; 3-oxoacyl-[acyl-carrier-protein] synthase II: fabF, LRP31_18400, LRP31_18405.
Step 26: 3-Oxohexadecanoyl-[acp] => (3R)-3-Hydroxypalmitoyl-[acyl-carrier protein]. (3R)-3-Hydroxypalmitoyl-[acyl-carrier protein] + NADP+ <=> 3-Oxohexadecanoyl-[acp] + NADPH + H+ (R04543, EC 1.1.1.100). Catalysed by 3-oxoacyl-[acyl-carrier protein] reductase: LRP31_10280, LRP31_12125, LRP31_12310, LRP31_12460, LRP31_14145, LRP31_15015, LRP31_15180, LRP31_15365, LRP31_16025, LRP31_16970, LRP31_19730, LRP31_21155, LRP31_23525, fabG, LRP31_31835.
Step 27: (3R)-3-Hydroxypalmitoyl-[acyl-carrier protein] => trans-Hexadec-2-enoyl-[acp]. (3R)-3-Hydroxypalmitoyl-[acyl-carrier protein] <=> trans-Hexadec-2-enoyl-[acp] + H2O (R04544, EC 4.2.1.59). Catalysed by 3-hydroxyacyl-[acyl-carrier protein] dehydratase / trans-2-decenoyl-[acyl-carrier protein] isomerase: fabA; 3-hydroxyacyl-[acyl-carrier-protein] dehydratase: fabZ.
Step 28: trans-Hexadec-2-enoyl-[acp] => Hexadecanoyl-[acp]. Hexadecanoyl-[acp] + NAD+ <=> trans-Hexadec-2-enoyl-[acp] + NADH + H+ (R04969, EC 1.3.1.9). Catalysed by enoyl-[acyl-carrier protein] reductase I: fabI. Alternatively: Hexadecanoyl-[acp] + NADP+ <=> trans-Hexadec-2-enoyl-[acp] + NADPH + H+ (R04970, EC 1.3.1.10). Catalysed by enoyl-[acyl-carrier protein] reductase I: fabI.

beta-Oxidation (module M00087, complete in this genome)
Step 1: Palmitoyl-CoA => trans-Hexadec-2-enoyl-CoA. Palmitoyl-CoA + FAD <=> trans-Hexadec-2-enoyl-CoA + FADH2 (R01279, EC 1.3.8.7, 1.3.8.8). Catalysed by acyl-CoA dehydrogenase: LRP31_00555, LRP31_01845, LRP31_30835; long-chain-acyl-CoA dehydrogenase: LRP31_32350.
Step 2: trans-Hexadec-2-enoyl-CoA <=> (S)-3-Hydroxyhexadecanoyl-CoA. (S)-3-Hydroxyhexadecanoyl-CoA <=> trans-Hexadec-2-enoyl-CoA + H2O (R04738, EC 4.2.1.17). Catalysed by enoyl-CoA hydratase: LRP31_32510; 3-hydroxyacyl-CoA dehydrogenase / enoyl-CoA hydratase / 3-hydroxybutyryl-CoA epimerase: LRP31_32340.
Step 3: (S)-3-Hydroxyhexadecanoyl-CoA <=> 3-Oxopalmitoyl-CoA. (S)-3-Hydroxyhexadecanoyl-CoA + NAD+ <=> 3-Oxopalmitoyl-CoA + NADH + H+ (R04737, EC 1.1.1.35). Catalysed by 3-hydroxyacyl-CoA dehydrogenase / enoyl-CoA hydratase / 3-hydroxybutyryl-CoA epimerase: LRP31_32340; 3-hydroxyacyl-CoA dehydrogenase: LRP31_04850.
Step 4: 3-Oxopalmitoyl-CoA <=> Tetradecanoyl-CoA + Acetyl-CoA. Reaction R03991. No gene is listed for this step.
Step 5: Tetradecanoyl-CoA => trans-Tetradec-2-enoyl-CoA. Tetradecanoyl-CoA + FAD <=> trans-Tetradec-2-enoyl-CoA + FADH2 (R03990, EC 1.3.8.7, 1.3.8.8). Catalysed by acyl-CoA dehydrogenase: LRP31_00555, LRP31_01845, LRP31_30835; long-chain-acyl-CoA dehydrogenase: LRP31_32350.
Step 6: trans-Tetradec-2-enoyl-CoA <=> (S)-3-Hydroxytetradecanoyl-CoA. (S)-3-Hydroxytetradecanoyl-CoA <=> trans-Tetradec-2-enoyl-CoA + H2O (R04740, EC 4.2.1.17). Catalysed by enoyl-CoA hydratase: LRP31_32510; 3-hydroxyacyl-CoA dehydrogenase / enoyl-CoA hydratase / 3-hydroxybutyryl-CoA epimerase: LRP31_32340.
Step 7: (S)-3-Hydroxytetradecanoyl-CoA <=> 3-Oxotetradecanoyl-CoA. (S)-3-Hydroxytetradecanoyl-CoA + NAD+ <=> 3-Oxotetradecanoyl-CoA + NADH (R04739, EC 1.1.1.35). Catalysed by 3-hydroxyacyl-CoA dehydrogenase / enoyl-CoA hydratase / 3-hydroxybutyryl-CoA epimerase: LRP31_32340; 3-hydroxyacyl-CoA dehydrogenase: LRP31_04850.
Step 8: 3-Oxotetradecanoyl-CoA <=> Lauroyl-CoA + Acetyl-CoA. Reaction R03858. No gene is listed for this step.
Step 9: Lauroyl-CoA => 2-trans-Dodecenoyl-CoA. Lauroyl-CoA + FAD <=> 2-trans-Dodecenoyl-CoA + FADH2 (R03857, EC 1.3.8.7, 1.3.8.8). Catalysed by acyl-CoA dehydrogenase: LRP31_00555, LRP31_01845, LRP31_30835; long-chain-acyl-CoA dehydrogenase: LRP31_32350.
Step 10: 2-trans-Dodecenoyl-CoA <=> (S)-3-Hydroxydodecanoyl-CoA. (S)-3-Hydroxydodecanoyl-CoA <=> 2-trans-Dodecenoyl-CoA + H2O (R04170, EC 4.2.1.17). Catalysed by enoyl-CoA hydratase: LRP31_32510; 3-hydroxyacyl-CoA dehydrogenase / enoyl-CoA hydratase / 3-hydroxybutyryl-CoA epimerase: LRP31_32340.
Step 11: (S)-3-Hydroxydodecanoyl-CoA <=> 3-Oxododecanoyl-CoA. (S)-3-Hydroxydodecanoyl-CoA + NAD+ <=> 3-Oxododecanoyl-CoA + NADH + H+ (R04741, EC 1.1.1.35). Catalysed by 3-hydroxyacyl-CoA dehydrogenase / enoyl-CoA hydratase / 3-hydroxybutyryl-CoA epimerase: LRP31_32340; 3-hydroxyacyl-CoA dehydrogenase: LRP31_04850.
Step 12: 3-Oxododecanoyl-CoA <=> Decanoyl-CoA + Acetyl-CoA. Reaction R04742. No gene is listed for this step.
Step 13: Decanoyl-CoA => trans-Dec-2-enoyl-CoA. Decanoyl-CoA + FAD <=> trans-Dec-2-enoyl-CoA + FADH2 (R04754, EC 1.3.8.7, 1.3.8.8). Catalysed by acyl-CoA dehydrogenase: LRP31_00555, LRP31_01845, LRP31_30835; long-chain-acyl-CoA dehydrogenase: LRP31_32350.
Step 14: trans-Dec-2-enoyl-CoA <=> (S)-Hydroxydecanoyl-CoA. (S)-Hydroxydecanoyl-CoA <=> trans-Dec-2-enoyl-CoA + H2O (R04744, EC 4.2.1.17). Catalysed by enoyl-CoA hydratase: LRP31_32510; 3-hydroxyacyl-CoA dehydrogenase / enoyl-CoA hydratase / 3-hydroxybutyryl-CoA epimerase: LRP31_32340.
Step 15: (S)-Hydroxydecanoyl-CoA <=> 3-Oxodecanoyl-CoA. (S)-Hydroxydecanoyl-CoA + NAD+ <=> 3-Oxodecanoyl-CoA + NADH + H+ (R04743, EC 1.1.1.35). Catalysed by 3-hydroxyacyl-CoA dehydrogenase: LRP31_04850.
Step 16: 3-Oxodecanoyl-CoA <=> Octanoyl-CoA + Acetyl-CoA. Reaction R03778. No gene is listed for this step.
Step 17: Octanoyl-CoA => trans-Oct-2-enoyl-CoA. Octanoyl-CoA + FAD <=> trans-Oct-2-enoyl-CoA + FADH2 (R03777, EC 1.3.8.7, 1.3.8.8). Catalysed by acyl-CoA dehydrogenase: LRP31_00555, LRP31_01845, LRP31_30835; long-chain-acyl-CoA dehydrogenase: LRP31_32350.
Step 18: trans-Oct-2-enoyl-CoA <=> (S)-3-Hydroxyoctanoyl-CoA. (S)-3-Hydroxyoctanoyl-CoA <=> trans-Oct-2-enoyl-CoA + H2O (R04746, EC 4.2.1.17). Catalysed by enoyl-CoA hydratase: LRP31_32510; 3-hydroxyacyl-CoA dehydrogenase / enoyl-CoA hydratase / 3-hydroxybutyryl-CoA epimerase: LRP31_32340.
Step 19: (S)-3-Hydroxyoctanoyl-CoA <=> 3-Oxooctanoyl-CoA. (S)-3-Hydroxyoctanoyl-CoA + NAD+ <=> 3-Oxooctanoyl-CoA + NADH + H+ (R04745, EC 1.1.1.35). Catalysed by 3-hydroxyacyl-CoA dehydrogenase / enoyl-CoA hydratase / 3-hydroxybutyryl-CoA epimerase: LRP31_32340; 3-hydroxyacyl-CoA dehydrogenase: LRP31_04850.
Step 20: 3-Oxooctanoyl-CoA <=> Hexanoyl-CoA + Acetyl-CoA. Reaction R04747. No gene is listed for this step.
Step 21: Hexanoyl-CoA => trans-Hex-2-enoyl-CoA. Hexanoyl-CoA + FAD <=> trans-Hex-2-enoyl-CoA + FADH2 (R04751, EC 1.3.8.7, 1.3.8.8). Catalysed by acyl-CoA dehydrogenase: LRP31_00555, LRP31_01845, LRP31_30835; long-chain-acyl-CoA dehydrogenase: LRP31_32350.
Step 22: trans-Hex-2-enoyl-CoA <=> (S)-Hydroxyhexanoyl-CoA. (S)-Hydroxyhexanoyl-CoA <=> trans-Hex-2-enoyl-CoA + H2O (R04749, EC 4.2.1.17). Catalysed by enoyl-CoA hydratase: LRP31_32510; 3-hydroxyacyl-CoA dehydrogenase / enoyl-CoA hydratase / 3-hydroxybutyryl-CoA epimerase: LRP31_32340.
Step 23: (S)-Hydroxyhexanoyl-CoA <=> 3-Oxohexanoyl-CoA. (S)-Hydroxyhexanoyl-CoA + NAD+ <=> 3-Oxohexanoyl-CoA + NADH + H+ (R04748, EC 1.1.1.35). Catalysed by 3-hydroxyacyl-CoA dehydrogenase / enoyl-CoA hydratase / 3-hydroxybutyryl-CoA epimerase: LRP31_32340; 3-hydroxyacyl-CoA dehydrogenase: LRP31_04850.
Step 24: 3-Oxohexanoyl-CoA <=> Butanoyl-CoA + Acetyl-CoA. Acetyl-CoA + Butanoyl-CoA <=> CoA + 3-Oxohexanoyl-CoA (R01177, EC 2.3.1.9). Catalysed by acetyl-CoA C-acetyltransferase: LRP31_06285, LRP31_10040, LRP31_26945, LRP31_32345.
Step 25: Butanoyl-CoA <=> Crotonoyl-CoA. Butanoyl-CoA + FAD <=> FADH2 + Crotonoyl-CoA (R01175, EC 1.3.8.7). Catalysed by acyl-CoA dehydrogenase: LRP31_00555, LRP31_01845, LRP31_30835.
Step 26: Crotonoyl-CoA <=> (S)-3-Hydroxybutanoyl-CoA. (S)-3-Hydroxybutanoyl-CoA <=> Crotonoyl-CoA + H2O (R03026, EC 4.2.1.17). Catalysed by enoyl-CoA hydratase: LRP31_32510; 3-hydroxyacyl-CoA dehydrogenase / enoyl-CoA hydratase / 3-hydroxybutyryl-CoA epimerase: LRP31_32340.
Step 27: (S)-3-Hydroxybutanoyl-CoA <=> Acetoacetyl-CoA. (S)-3-Hydroxybutanoyl-CoA + NAD+ <=> Acetoacetyl-CoA + NADH + H+ (R01975, EC 1.1.1.35). Catalysed by 3-hydroxyacyl-CoA dehydrogenase / enoyl-CoA hydratase / 3-hydroxybutyryl-CoA epimerase: LRP31_32340; 3-hydroxyacyl-CoA dehydrogenase: LRP31_04850.
Step 28: Acetoacetyl-CoA <=> Acetyl-CoA. 2 Acetyl-CoA <=> CoA + Acetoacetyl-CoA (R00238, EC 2.3.1.9). Catalysed by acetyl-CoA C-acetyltransferase: LRP31_06285, LRP31_10040, LRP31_26945, LRP31_32345.

Fatty acid biosynthesis, initiation (module M00082, complete in this genome)
Step 1: Acetyl-CoA => Malonyl-CoA. ATP + Acetyl-CoA + HCO3- <=> ADP + Orthophosphate + Malonyl-CoA (R00742, EC 6.4.1.2). Catalysed by acetyl-CoA carboxylase, biotin carboxylase subunit: accC (LRP31_22680), LRP31_31085; acetyl-CoA carboxylase carboxyl transferase subunit alpha: LRP31_07490; acetyl-CoA carboxylase carboxyl transferase subunit beta: accD (LRP31_01975); acetyl-CoA carboxylase biotin carboxyl carrier protein: accB (LRP31_22675), LRP31_31080.
Step 2: Malonyl-CoA => Malonyl-[acyl-carrier protein]. Malonyl-CoA + Acyl-carrier protein <=> CoA + Malonyl-[acyl-carrier protein] (R01626, EC 2.3.1.39). Catalysed by [acyl-carrier-protein] S-malonyltransferase: fabD (LRP31_26105).
Step 3: From the substrate of step 1: Acetyl-CoA => Acetyl-[acyl-carrier protein]. Reaction R01624. No gene is listed for this step.
Step 4: Acetyl-[acyl-carrier protein] + Malonyl-[acyl-carrier protein] => Acetoacetyl-[acp]. Reaction R04355 (fabB, LRP31_27485, fabF, LRP31_18400, LRP31_18405), as in step 1 of module M00083.
  Alternative to steps 3-4: Acetyl-CoA + Malonyl-[acyl-carrier protein] => Acetoacetyl-[acp]. Acetyl-CoA + Malonyl-[acyl-carrier protein] <=> Acetoacetyl-[acp] + CoA + CO2 (R10707, EC 2.3.1.180). Catalysed by 3-oxoacyl-[acyl-carrier-protein] synthase III: LRP31_10900, LRP31_24015.

Further reactions
  Hexadecanoic acid => Palmitoyl-CoA. ATP + Hexadecanoic acid + CoA <=> AMP + Palmitoyl-CoA + Diphosphate (R01280, EC 6.2.1.3). Catalysed by long-chain-fatty-acid---CoA ligase: LRP31_00620.
  Hexadecanoyl-[acp] => 3-Oxostearoyl-[acp]. Hexadecanoyl-[acp] + Malonyl-[acyl-carrier protein] <=> 3-Oxostearoyl-[acp] + Acyl-carrier protein + CO2 (R07762, EC 2.3.1.179, 2.3.1.41). Catalysed by 3-oxoacyl-[acyl-carrier-protein] synthase I: fabB, LRP31_27485; 3-oxoacyl-[acyl-carrier-protein] synthase II: fabF, LRP31_18400, LRP31_18405.
  3-Oxostearoyl-[acp] => (3R)-3-Hydroxyoctadecanoyl-[acyl-carrier protein]. 3-Oxostearoyl-[acp] + NADPH + H+ <=> (3R)-3-Hydroxyoctadecanoyl-[acyl-carrier protein] + NADP+ (R07763, EC 1.1.1.100). Catalysed by 3-oxoacyl-[acyl-carrier protein] reductase: LRP31_10280, LRP31_12125, LRP31_12310, LRP31_12460, LRP31_14145, LRP31_15015, LRP31_15180, LRP31_15365, LRP31_16025, LRP31_16970, LRP31_19730, LRP31_21155, LRP31_23525, fabG, LRP31_31835.
  (3R)-3-Hydroxyoctadecanoyl-[acyl-carrier protein] => (2E)-Octadecenoyl-[acp]. (3R)-3-Hydroxyoctadecanoyl-[acyl-carrier protein] <=> (2E)-Octadecenoyl-[acp] + H2O (R07764, EC 2.3.1.-, 4.2.1.-). Catalysed by 3-hydroxyacyl-[acyl-carrier-protein] dehydratase: fabZ.
  (2E)-Octadecenoyl-[acp] => Octadecanoyl-[acyl-carrier protein]. (2E)-Octadecenoyl-[acp] + NADH + H+ <=> Octadecanoyl-[acyl-carrier protein] + NAD+ (R07765, EC 1.3.1.9). Catalysed by enoyl-[acyl-carrier protein] reductase I: fabI.

Modules complete in this genome
  beta-Oxidation, acyl-CoA synthesis (M00086)
  Fatty acid biosynthesis, initiation (M00082)
  Fatty acid biosynthesis, elongation (M00083)
  beta-Oxidation (M00087)
